Vitamin B2 metabolism in Acinetobacter baumannii
Subsystem of Acinetobacter_baumannii_KBase_DEMETER (hzauzqy/Exogenous-Nutrients), a genome-scale metabolic model of Acinetobacter baumannii. It holds 12 reactions and 13 genes.

1. 3,4-Dihydroxy-2-butanone-4-phosphate synthase, EC 4.1.99.12
   D-ribulose 5-phosphate(2-) => 3,4-dihydroxy-2-butanone 4-phosphate + Formate + proton  (cytosol)
   Genes: Acinetobacter_baumannii_ATCC_19606.fna_assembly.RAST.CDS.2705 or Acinetobacter_baumannii_ATCC_19606.fna_assembly.RAST.CDS.3586

2. riboflavin synthase, EC 2.5.1.78, 2.5.1.9
   4-(1-D-Ribitylamino)-5-aminouracil + 3,4-dihydroxy-2-butanone 4-phosphate => 6,7-Dimethyl-8-(1-D-ribityl)lumazine + 2 Water + hydrogenphosphate  (cytosol)
   Genes: Acinetobacter_baumannii_ATCC_19606.fna_assembly.RAST.CDS.3585

3. riboflavin synthase, EC 2.5.1.9
   2 6,7-Dimethyl-8-(1-D-ribityl)lumazine => 4-(1-D-Ribitylamino)-5-aminouracil + Riboflavin  (cytosol)
   Genes: Acinetobacter_baumannii_ATCC_19606.fna_assembly.RAST.CDS.3220

4. Riboflavin Kinase, EC 2.7.1.26
   ATP + Riboflavin => ADP + FMN + proton  (cytosol)
   Genes: Acinetobacter_baumannii_ATCC_19606.fna_assembly.RAST.CDS.3458

5. FMN Adenylyltransferase, EC 2.7.7.2
   ATP + FMN + proton => Flavin adenine dinucleotide oxidized + Diphosphate  (cytosol)
   Genes: Acinetobacter_baumannii_ATCC_19606.fna_assembly.RAST.CDS.3458

6. Ferroxidase, EC 1.16.3.1
   4 Fe2+ + 4 proton + O2 => 4 Fe3+ + 2 Water  (cytosol)
   Genes: Acinetobacter_baumannii_ATCC_19606.fna_assembly.RAST.CDS.103 or Acinetobacter_baumannii_ATCC_19606.fna_assembly.RAST.CDS.2727

7. GTP cyclohydrolase II
   GTP + 3 Water => 2,5-Diamino-6-hydroxy-4-(5-phosphoribosylamino)-pyrimidine + Formate + 2 proton + Diphosphate  (cytosol)
   Genes: Acinetobacter_baumannii_ATCC_19606.fna_assembly.RAST.CDS.172 or Acinetobacter_baumannii_ATCC_19606.fna_assembly.RAST.CDS.3586

8. diaminohydroxyphosphoribosylaminopyrimidine deaminase
   2,5-Diamino-6-hydroxy-4-(5-phosphoribosylamino)-pyrimidine + Water + proton => 5-Amino-6-(5-phosphoribosylamino)uracil + Ammonium  (cytosol)
   Genes: Acinetobacter_baumannii_ATCC_19606.fna_assembly.RAST.CDS.3222

9. 5-amino-6-(5-phosphoribosylamino)uracil reductase, EC 1.1.1.193
   5-Amino-6-(5-phosphoribosylamino)uracil + proton + Nicotinamide adenine dinucleotide phosphate - reduced => 5-Amino-6-(5-phosphoribitylamino)uracil + Nicotinamide adenine dinucleotide phosphate  (cytosol)
   Genes: Acinetobacter_baumannii_ATCC_19606.fna_assembly.RAST.CDS.3222

10. pyrimidine phosphatase, EC 3.1.3.-, 3.1.3.104
   5-Amino-6-(5-phosphoribitylamino)uracil + Water => 4-(1-D-Ribitylamino)-5-aminouracil + hydrogenphosphate  (cytosol)

11. GTP diphosphokinase, EC 2.7.6.5
   ATP + GTP => AMP + Guanosine 3-diphosphate 5-triphosphate + proton  (cytosol)
   Genes: Acinetobacter_baumannii_ATCC_19606.fna_assembly.RAST.CDS.2891 or Acinetobacter_baumannii_ATCC_19606.fna_assembly.RAST.CDS.106

12. 5-Nucleotidase (dTMP), EC 3.1.3.35, 3.1.3.5, 3.1.3.89
   Water + NMN => hydrogenphosphate + N-Ribosylnicotinamide  (cytosol)
   Genes: Acinetobacter_baumannii_ATCC_19606.fna_assembly.RAST.CDS.1545 or Acinetobacter_baumannii_ATCC_19606.fna_assembly.RAST.CDS.759